YL2 (AGStecher/OMM12-Resource): L-phenylalanine degradation III
Organism: Bifidobacterium animalis
20 reactions and 6 genes.

- 2-Oxoglutarate + L-Tryptophan <=> L-Glutamate + Indolepyruvate in the cytosol. L-Tryptophan:2-oxoglutarate aminotransferase (EC 2.6.1.1, 2.6.1.57, 2.6.1.27), encoded by QQQ90157_1 or QQQ90624_1.
- 2-Oxoglutarate + L-Phenylalanine <=> L-Glutamate + Phenylpyruvate in the cytosol. L-Phenylalanine:2-oxoglutarate aminotransferase (EC 2.6.1.1, 2.6.1.57, 2.6.1.27), encoded by QQQ89807_1 or QQQ90157_1 or QQQ90624_1.
- 2-Oxoglutarate + 5-Hydroxy-L-tryptophan <=> L-Glutamate + 5-Hydroxyindolepyruvate in the cytosol. 5-Hydroxy-L-tryptophan:2-oxoglutarate aminotransferase (EC 2.6.1.1, 2.6.1.57, 2.6.1.27), encoded by QQQ90157_1 or QQQ90624_1.
- NAD + Ethanol <=> H+ + NADH + Acetaldehyde in the cytosol. Ethanol:NAD+ oxidoreductase (EC 1.1.1.1), encoded by QQQ90558_1.
- NAD + Glycerol <=> H+ + NADH + D-Glyceraldehyde in the cytosol. Glycerol:NAD+ oxidoreductase (EC 1.1.1.1), encoded by QQQ89607_1 or QQQ90282_1 or QQQ90558_1.
- NAD + Retinol <=> H+ + NADH + Retinal in the cytosol. Retinol:NAD+ oxidoreductase (EC 1.1.1.1), encoded by QQQ90558_1.
- H+ + NADH + Propanal <=> NAD + Optal in the cytosol. Propane-1,3-diol:NAD+ 1-oxidoreductase (EC 1.1.1.1), encoded by QQQ90558_1.
- NAD + 2-phenylethanol <=> H+ + NADH + alpha-Tolualdehyde in the cytosol. Phenylethylalcohol:NAD+ oxidoreductase (EC 1.1.1.1), encoded by QQQ90558_1.
- NAD + Tyrosol <=> H+ + NADH + 4-Hydroxyphenylacetaldehyde in the cytosol. 4-Hydroxyphenylethanol:NAD+ oxidoreductase (EC 1.1.1.1), encoded by QQQ90558_1.
- NAD + 5beta-Cholestane-3alpha,7alpha,26-triol <=> H+ + NADH + 3alpha,7alpha-Dihydroxy-5beta-cholestan-26-al in the cytosol. rxn03282 (EC 1.1.1.1), encoded by QQQ90558_1.
- NAD + 3,4-Dihydroxyphenylethyleneglycol <=> H+ + NADH + 3,4-Dihydroxymandelaldehyde in the cytosol. 3,4-Dihydroxyphenylethyleneglycol:NAD+ oxidoreductase (EC 1.1.1.1), encoded by QQQ90558_1.
- NAD + Isoamyl alcohol <=> H+ + NADH + 3-Methylbutanal in the cytosol. 3-Methylbutanol:NAD(P) oxidoreductase (EC 1.1.1.1), encoded by QQQ90558_1.
- NAD + 1-Naphthalenemethanol <=> H+ + NADH + 1-Naphthaldehyde in the cytosol. 1-hydroxymethylnaphthalene:NAD+ oxidoreductase (EC 1.1.1.1), encoded by QQQ90558_1.
- NAD + (2-Naphthyl)methanol <=> H+ + NADH + 2-Naphthaldehyde in the cytosol. (2-naphthyl)methanol:NAD+ oxidoreductase (EC 1.1.1.1), encoded by QQQ90558_1.
- H+ + NADH + Chloral hydrate => H2O + NAD + Trichloroethanol in the cytosol. Trichloroethanol:NAD+ oxidoreductase (EC 1.1.1.1), encoded by QQQ90558_1.
- H+ + NADH + Aldophosphamide <=> NAD + Alcophosphamide in the cytosol. alcophosphamide:NAD+ oxidoreductase (EC 1.1.1.1), encoded by QQQ90558_1.
- NAD + 2-Phenyl-1,3-propanediol monocarbamate <=> H+ + NADH + 3-Carbamoyl-2-phenylpropionaldehyde in the cytosol. 2-phenyl-1,3-propanediol monocarbamate:NAD+ oxidoreductase (EC 1.1.1.1), encoded by QQQ90558_1.
- NAD + 4-Hydroxy-5-phenyltetrahydro-1,3-oxazin-2-one <=> H+ + NADH + 5-Phenyl-1,3-oxazinane-2,4-dione in the cytosol. 4-hydroxy-5-phenyltetrahydro-1,3-oxazin-2-one:NAD+ oxidoreductase (EC 1.1.1.1), encoded by QQQ90558_1.
- NAD + trans-3-Chloro-2-propene-1-ol <=> H+ + NADH + 3-Chloroallyl aldehyde in the cytosol. trans-3-Chloro-2-propene-1-ol:NAD+ oxidoreductase (EC 1.1.1.1), encoded by QQQ90558_1.
- NAD + cis-3-Chloro-2-propene-1-ol <=> H+ + NADH + cis-3-Chloroallyl aldehyde in the cytosol. cis-3-Chloro-2-propene-1-ol:NAD+ oxidoreductase (EC 1.1.1.1), encoded by QQQ90558_1.

Genes: QQQ90157_1, QQQ90624_1, QQQ89807_1, QQQ90558_1, QQQ89607_1, QQQ90282_1